model (BioSystemsUM/merlinv4_paper): Drug metabolism - other enzymes
Organism: an organism or community that the file does not name
10 reactions and 9 genes.
The model file names no subsystems; reactions are grouped by the subsystem or pathway that their identifiers have in BiGG, VMH, KEGG or MetaCyc, so a group may be only a fragment of its pathway.

1. 5-Phospho-alpha-D-ribose1-diphosphate+6-Mercaptopurine=>Diphosphate+6-Thioinosine-5'-monophosphate, EC 2.4.2.8
   5-Phospho-alpha-D-ribose 1-diphosphate_C5H8O14P3 + 6-Mercaptopurine_C5H4N4S -> Diphosphate_P2HO7 + 6-Thioinosine-5'-monophosphate_C10H11N4O7PS  (3)
   Genes: CRv4_Au5_s17_g7207_t1

2. Nicotinamideadeninedinucleotide+H2OH2O+6-Thioinosine-5'-monophosphate=>H++Nicotinamideadeninedinucleotide-reduced+6-Thioxanthine5'-monophosphate, EC 1.1.1.205
   Nicotinamide adenine dinucleotide_C21H26N7O14P2 + H2O H2O_H2O + 6-Thioinosine-5'-monophosphate_C10H11N4O7PS -> H+_H + Nicotinamide adenine dinucleotide - reduced_C21H27N7O14P2 + 6-Thioxanthine 5'-monophosphate_C10H11N4O8PS  (3)
   Genes: CRv4_Au5_s14_g5347_t1

3. ATPC10H12N5O13P3+H2OH2O+L-Glutamine+6-Thioxanthine5'-monophosphate=>AMPC10H12N5O7P+Diphosphate+H++L-Glutamate+6-Thioguanosinemonophosphate, EC 6.3.5.2
   ATP C10H12N5O13P3_C10H12N5O13P3 + H2O H2O_H2O + L-Glutamine_C5H10N2O3 + 6-Thioxanthine 5'-monophosphate_C10H11N4O8PS -> AMP C10H12N5O7P_C10H12N5O7P + Diphosphate_P2HO7 + 2 H+_H + L-Glutamate_C5H8NO4 + 6-Thioguanosine monophosphate_C10H12N5O7PS  (3)
   Genes: CRv4_Au5_s2_g8657_t1

4. H++O2O2+Tegafur+Reducedflavoprotein(cytochromeP-450)=>5-Fluorouracil+H2OH2O+Succinicaldehyde+Oxidizedflavoprotein(cytochromeP-450)
   H+_H + O2 O2_O2 + Tegafur_C8H8FN2O3 + Reduced flavoprotein (cytochrome P-450)_XH2 -> 5-Fluorouracil_C4H3FN2O2 + H2O H2O_H2O + Succinic aldehyde_C4H6O2 + Oxidized flavoprotein (cytochrome P-450)_X  (3)
   Genes: CRv4_Au5_s7_g14253_t1

5. 5-Fluorouracil+5-Phospho-alpha-D-ribose1-diphosphate=>Diphosphate+H++5-Fluorouridinemonophosphate, EC 2.4.2.10
   5-Fluorouracil_C4H3FN2O2 + 5-Phospho-alpha-D-ribose 1-diphosphate_C5H8O14P3 -> Diphosphate_P2HO7 + H+_H + 5-Fluorouridine monophosphate_C9H9FN2O9P  (3)
   Genes: CRv4_Au5_s1_g1947_t1

6. H++Alpha-Fluoro-beta-ureidopropionicacid+H2OH2O=>Ammonium+CO2CO2+Alpha-Fluoro-beta-alanine, EC 3.5.1.6
   H+_H + Alpha-Fluoro-beta-ureidopropionic acid_C4H7FN2O3 + H2O H2O_H2O -> Ammonium_NH4 + CO2 CO2_CO2 + Alpha-Fluoro-beta-alanine_C3H6FNO2  (3)
   Genes: CRv4_Au5_s1_g1425_t1

7. H++5,6-Dihydro-5-fluorouracil+H2OH2O=>Alpha-Fluoro-beta-ureidopropionicacid, EC 3.5.2.2
   H+_H + 5,6-Dihydro-5-fluorouracil_C4H4FN2O2 + H2O H2O_H2O -> Alpha-Fluoro-beta-ureidopropionic acid_C4H7FN2O3  (3)
   Genes: CRv4_Au5_s2_g8740_t1

8. H++Nicotinamideadeninedinucleotidephosphate-reduced+Oxidizedflavoprotein(cytochromeP-450)<=>Nicotinamideadeninedinucleotidephosphate+Reducedflavoprotein(cytochromeP-450), EC 1.6.2.4
   H+_H + Nicotinamide adenine dinucleotide phosphate - reduced_C21H26N7O17P3 + Oxidized flavoprotein (cytochrome P-450)_X <-> Nicotinamide adenine dinucleotide phosphate_C21H25N7O17P3 + Reduced flavoprotein (cytochrome P-450)_XH2  (3)
   Genes: CRv4_Au5_s1_g1752_t1

9. Nicotinamideadeninedinucleotidephosphate-reduced+5-Fluorouracil=>Nicotinamideadeninedinucleotidephosphate+5,6-Dihydro-5-fluorouracil, EC 1.3.1.2
   Nicotinamide adenine dinucleotide phosphate - reduced_C21H26N7O17P3 + 5-Fluorouracil_C4H3FN2O2 -> Nicotinamide adenine dinucleotide phosphate_C21H25N7O17P3 + 5,6-Dihydro-5-fluorouracil_C4H4FN2O2  (3)
   Genes: CRv4_Au5_s13_g4640_t1

10. Thioguanine+5-Phospho-alpha-D-ribose1-diphosphate=>Diphosphate+6-Thioguanosinemonophosphate, EC 2.4.2.8
   Thioguanine_C5H5N5S + 5-Phospho-alpha-D-ribose 1-diphosphate_C5H8O14P3 -> Diphosphate_P2HO7 + 6-Thioguanosine monophosphate_C10H12N5O7PS  (3)
   Genes: CRv4_Au5_s17_g7207_t1